AGORA2 Escherichia coli DEC14D: Vitamin A metabolism
Organism: Escherichia coli DEC14D
6 reactions and 12 genes.

reaction | equation | compartment | EC | gene rule | PMID
RDH1: Retinol Dehydrogenase (All-Trans) | NAD+ + All-trans-Retinol <=> H+ + NADH + All-trans-Retinal | cytosol | 1.1.1.1, 1.1.1.105 | BE27_RS00960 or BE27_RS16970 or WP_000737352.1 or WP_001440519.1 or BE27_RS04860 or BE27_RS22105 or WP_001345756.1 or BE27_RS15745 | -
RADH: Retinal Dehydrogenase | H2O + NAD+ + All-trans-Retinal => 2 H+ + NADH + all-trans-retinoate | cytosol | 1.2.1.36 | BE27_RS16150 | -
RETI1: Retinol Isomerase (11-Cis) | All-trans-Retinol <=> 11-cis-retinol | cytosol | 5.2.1.7 | WP_001216325.1 | -
HMR_6671: Long-Chain-Alcohol O-Fatty-Acyltransferase | Palmitoyl-CoA (n-C16:0CoA) + 11-cis-retinol <=> 11-Cis-Retinyl-Palmitate + CoA | cytosol | 2.3.1.75, 2.3.1.76, 2.3.1.135 | BE27_RS11475 or WP_000086712.1 | -
RTNLAT: Acyl-CoA:retinol O-acyltransferase | Acyl coenzyme A + All-trans-Retinol <=> Retinyl Ester + CoA + H+ | cytosol | - | WP_000086712.1 or BE27_RS11475 | -
RTNLOR: retinal:NAD+ oxidoreductase | 9-cis-Retinal + H2O + NAD+ <=> 9-cis-retinoate + 2 H+ + NADH | cytosol | - | BE27_RS16150 | -